One subsystem of Model Exported from COBRA Toolbox (emilpaulitz/PCM), a genome-scale metabolic model of Arabidopsis thaliana: 5 reactions and 5 genes.

1. H-Ser kinase, EC 2.7.1.39
   Adenosine 5-triphosphate + Homoserine + 0.262316 prot_Q8L7R2 => Adenosine 5-diphosphate + H+, proton + O-Phosphohomoserine  (chloroplast)
   Genes: HSK

2. 5-Methyltetrahydropteroyltri-L-glutamate:L-homocysteine S-methyltransferase, EC 2.1.1.14
   5-Methyltetrahydropteroyltri-L-glutamate + Homocysteine + 39.1593 prot_Q9SRV5 => L-Methionine + Tetrahydropteroyltri-L-glutamate  (chloroplast)
   Genes: MS2

3. 5-Methyltetrahydropteroyltri-L-glutamate:L-homocysteine S-methyltransferase, EC 2.1.1.14
   5-Methyltetrahydropteroyltri-L-glutamate + Homocysteine + 39.0542 prot_O50008 => L-Methionine + Tetrahydropteroyltri-L-glutamate  (chloroplast)
   Genes: ATMS1

4. 5-Methyltetrahydropteroyltri-L-glutamate:L-homocysteine S-methyltransferase, EC 2.1.1.14
   5-Methyltetrahydropteroyltri-L-glutamate + Homocysteine + 41.9417 prot_Q0WNZ5 => L-Methionine + Tetrahydropteroyltri-L-glutamate  (chloroplast)
   Genes: MS3

5. 2-iminopropanoate aminohydrolase, EC 3.5.99.10, 4.1.99.1, 4.1.99.2, 4.3.1.17
   H2O, water + 2-Iminopropanoate + 2.34631 prot_Q94JQ4 => Pyruvate + Ammonia  (chloroplast)
   Genes: AT3G20390
   Note: Evidence and GPR from Uniprot or BRENDA

Genes: HSK, MS2, ATMS1, MS3, AT3G20390

Subsystem: MetaCyc:L-methionine biosynthesis II